One subsystem of KBase model GCF_000018785.1, a genome-scale metabolic model of Acholeplasma laidlawii PG-8A: 3 reactions and 3 genes.
The model file names no subsystems; reactions are grouped by the subsystem or pathway that their identifiers have in BiGG, VMH, KEGG or MetaCyc, so a group may be only a fragment of its pathway.

- 2 Cytochrome c3+ + L-Lactate <=> Pyruvate + 2 H+ + 2 Cytochrome c2+ in the cytosol. (S)-Lactate:ferricytochrome-c 2-oxidoreductase (EC 1.1.2.3), encoded by ACL_RS05085.
- Acetyl-CoA + Formate <=> CoA + Pyruvate in the cytosol. Acetyl-CoA:formate C-acetyltransferase (EC 2.3.1.54), encoded by pflB or pflA.
- H2O + CO2 + Phosphoenolpyruvate => Phosphate + Oxaloacetate + H+ in the cytosol. phosphate:oxaloacetate carboxy-lyase (adding phosphate;phosphoenolpyruvate-forming) (EC 4.1.1.31), no gene assigned.

Genes: ACL_RS05085, pflB, pflA

Subsystem: Pyruvate metabolism